AGORA2 Staphylococcus aureus D30: Heme synthesis
Organism: Staphylococcus aureus D30
10 reactions and 10 genes.

reaction | equation | compartment | EC | gene rule | PMID
G1SAT: glutamate-1-semialdehyde aminotransferase | L-Glutamate 1-semialdehyde ⇌ 5-Amino-4-oxopentanoate | cytosol | 5.4.3.8 | SAD30_RS08130 or SAD30_RS15590 | -
PPBNGS: Porphobilinogen Synthase | 2 5-Amino-4-oxopentanoate → 2 Water + proton + Porphobilinogen | cytosol | 4.2.1.24 | SAD30_RS08135 | -
HMBS: Hydroxymethylbilane Synthase | Water + 4 Porphobilinogen → Hydroxymethylbilane + 4 Ammonium | cytosol | 2.5.1.61, 4.3.1.8 | SAD30_RS08145 | -
UPP3S: Uroporphyrinogen-Iii Synthase | Hydroxymethylbilane → Water + Uroporphyrinogen III | cytosol | 4.2.1.75 | SAD30_RS08140 | -
UPPDC1: Uroporphyrinogen Decarboxylase (Uroporphyrinogen Iii) | 4 proton + Uroporphyrinogen III → 4 Carbon dioxide + Coproporphyrinogen III | cytosol | 4.1.1.37 | SAD30_RS15215 | -
CPPPGO: Coproporphyrinogen Oxidase (O2 Required) | Coproporphyrinogen III + 2 proton + O2 → 2 Carbon dioxide + 2 Water + Protoporphyrinogen IX | cytosol | 1.3.3.3 | SAD30_RS10545 | -
PPPH: protoporphyrin hydrolase | 3 O2 + 2 Protoporphyrinogen IX → 6 Water + 2 Protoporphyrin | cytosol | 1.3.3.4 | SAD30_RS15225 | -
FCLTc: Ferrochelatase, Cytosol | Fe2+ + Protoporphyrin → 2 proton + Protoheme | cytosol | - | SAD30_RS15220 | -
HEMEOS: Heme O synthase | Farnesyl diphosphate + Water + Protoheme → Heme O + Diphosphate | cytosol | 2.5.1.- | SAD30_RS08390 | -
UPPDC2b: uroporphyrinogen decarboxylase (uroporphyrinogen I) | UroporphyrinogenI + 4 proton → 4 Carbon dioxide + Coproporphyrinogen I | cytosol | 4.1.1.37 | SAD30_RS15215 | -